Two-component system - Lysobacter sp. FW306-1B-D06B
KEGG pathway lyf02020
Organism: Lysobacter sp. FW306-1B-D06B (Prokaryotes > Bacteria > other Gammaproteobacteria > Lysobacter)
Projected from a reference pathway through KEGG orthologs, so not all of it need apply to this organism.
Only part of this genome's gene assignments is listed here.
Class: Environmental Information Processing > Signal transduction

Genes:
  glnD (AAFF32_10475): [protein-PII] uridylyltransferase [K00990; EC 2.7.7.59]
  glnA (AAFF32_03985): glutamine synthetase [K01915; EC 6.3.1.2]
  pilG (AAFF32_08190): twitching motility two-component system response regulator PilG [K02657]
  csrA (AAFF32_10870): carbon storage regulator [K03563]
